Inositol phosphate metabolism in an organism or community that the file does not name
Subsystem of SRR9206447.asm1 (Gibbons-Lab/2021_microbiome_course_data), a genome-scale metabolic model of an organism or community that the file does not name. It holds 3 reactions and 3 genes.
The model file names no subsystems; reactions are grouped by the subsystem or pathway that their identifiers have in BiGG, VMH, KEGG or MetaCyc, so a group may be only a fragment of its pathway.

- D-Glucose 6-phosphate -> 1D-myo-Inositol 1-phosphate in the cytosol. Myo Inositol 1 phosphate synthase (EC 5.5.1.4), encoded by k141_108_15 or k141_18_42.
- D-Glucose 6-phosphate <-> 1D-myo-Inositol 3-phosphate in the cytosol. 1D-myo-inositol-3-phosphate lyase (isomerizing) (EC 5.5.1.4), encoded by k141_108_15.
- H2O + 1D-myo-Inositol 3-phosphate -> Myo-Inositol + Phosphate in the cytosol. 1D-myo-Inositol 3-phosphate phosphohydrolase (EC 3.1.3.25), encoded by k141_94_42.